AGORA2 Salmonella enterica subsp enterica serovar Agona str SL483: Taurine and hypotaurine metabolism
Organism: Salmonella enterica subsp enterica serovar Agona str SL483
3 reactions and 7 genes.

reaction | equation | compartment | EC | gene rule | PMID
3-Sulfoalanine Carboxy-Lyase | L-cysteate(1-) + proton → Carbon dioxide + Taurine | cytosol | 4.1.1.15, 4.1.1.29 | WP_001278580.1 or WP_000978690.1 | -
L-arginine:taurine amidinotransferase | L-arginine + Taurine ⇌ Ornithine + Taurocyamine | cytosol | - | SEAG_RS20795 or WP_000130175.1 or SEAG_RS12640 or SEAG_RS00345 | -
Hypotaurine:NAD+ Oxidoreductase | Water + Hypotaurine + Nicotinamide adenine dinucleotide ⇌ proton + Nicotinamide adenine dinucleotide - reduced + Taurine | cytosol | - | WP_000160777.1 | -